gapfilled_cpd00149_c0 (C-CoMP-STC/GEM-mit1002): beta-Alanine metabolism
Organism: an organism or community that the file does not name
5 reactions and 4 genes.
The model file names no subsystems; reactions are grouped by the subsystem or pathway that their identifiers have in BiGG, VMH, KEGG or MetaCyc, so a group may be only a fragment of its pathway.

reaction | equation | compartment | EC | gene rule | PMID
3-Oxopropanoate:NAD+ oxidoreductase (decarboxylating, CoA-acetylating) | NAD + CoA + 3-Oxopropanoate <-> NADH + CO2 + Acetyl-CoA | cytosol | 1.2.1.18, 1.2.1.27 | 3217 | -
3-aminopropanal:NAD+ oxidoreductase | NADH + 2 H+ + beta-Alanine <-> H2O + NAD + 3-Aminopropanal | cytosol | 1.2.1.-, 1.2.1.19, 1.2.1.3 | 517 or 3212 | -
(R)-Pantoate:beta-alanine ligase (AMP-forming) | ATP + beta-Alanine + Pantoate -> PPi + AMP + 2 H+ + PAN | cytosol | 6.3.2.1 | 3574 | -
beta-alanine:2-oxoglutarate aminotransferase | 2-Oxoglutarate + beta-Alanine <-> L-Glutamate + 3-Oxopropanoate | cytosol | 2.6.1.19, 2.6.1.55 | - | -
L-Alanine:3-oxopropanoate aminotransferase | L-Alanine + 3-Oxopropanoate <-> Pyruvate + beta-Alanine | cytosol | 2.6.1.18 | - | -